# De Novo Triacylglycerol Biosynthesis TG(18:2(9Z,12Z)/22:6(4Z,7Z,10Z,13Z,16Z,19Z)/18:3(6Z,9Z,12Z)) (SMP0024413, PW025288)

Organism: Homo sapiens
Category: Metabolic

## Summary
A triglyceride (TG, triacylglycerol, TAG, or triacylglyceride) is an ester derived from glycerol and three fatty acids. Triglycerides are the main constituents of body fat in humans and other animals, as well as vegetable fat. They are also present in the blood to enable the bidirectional transference of adipose fat and blood glucose from the liver, and are a major component of human skin oils. (Wikipedia) De novo biosynthesis of triglycerides is also known as the phosphatidic acid pathway, and it is mainly associated with the liver and adipose tissue. All membrane-localized enzymes are coloured dark green in the image. First, dihydroxyacetone phosphate (or glycerone phosphate) from glycolysis is used by the cytosolic enzyme glycerol-3-phosphate dehydrogenase [NAD(+)] to synthesize sn-glycerol 3-phosphate. Second, the mitochondrial outer membrane enzyme glycerol-3-phosphate acyltransferase esterifies an acyl-group to the sn-1 position of sn-glycerol 3-phosphate to form 1-acyl-sn-glycerol 3-phosphate (lysophosphatidic acid or LPA). The next three steps are localized to the endoplasmic reticulum membrane. The enzyme 1-acyl-sn-glycerol-3-phosphate acyltransferase converts LPA into phosphatidic acid (1,2-diacyl-sn-glycerol 3-phosphate) by esterifying an acyl-group to the sn-2 position of the glycerol backbone. Next, magnesium-dependent phosphatidate phosphatase catalyzes the conversion of phosphatidic acid into diacylglycerol. Last, the enzyme diacylglycerol O-acyltransferase synthesizes triacylglycerol from diacylglycerol and a fatty acyl-CoA.

## Reactions
1. NADH + Dihydroxyacetone phosphate + Hydrogen Ion => NAD + Glycerol 3-phosphate; enzyme: Glycerol-3-phosphate dehydrogenase [NAD(+)], cytoplasmic (GPD1)
2. Linoleoyl-CoA + Glycerol 3-phosphate => Coenzyme A + LPA(18:2(9Z,12Z)/0:0); enzyme: Glycerol-3-phosphate acyltransferase 1, mitochondrial (GPAM)
3. Docosahexaenoyl-CoA + LPA(18:2(9Z,12Z)/0:0) => Coenzyme A + PA(18:2(9Z,12Z)/22:6(4Z,7Z,10Z,13Z,16Z,19Z)); enzyme: 1-acyl-sn-glycerol-3-phosphate acyltransferase alpha (AGPAT1)
4. Water + PA(18:2(9Z,12Z)/22:6(4Z,7Z,10Z,13Z,16Z,19Z)) => Phosphate + DG(18:2(9Z,12Z)/22:6(4Z,7Z,10Z,13Z,16Z,19Z)/0:0); enzyme: Phosphatidate phosphatase LPIN1 (LPIN1)
5. gamma-Linolenoyl-CoA + DG(18:2(9Z,12Z)/22:6(4Z,7Z,10Z,13Z,16Z,19Z)/0:0) => Coenzyme A + TG(18:2(9Z,12Z)/22:6(4Z,7Z,10Z,13Z,16Z,19Z)/18:3(6Z,9Z,12Z)); enzyme: Diacylglycerol O-acyltransferase 1 (DGAT1)

## Linked pathways
Glycolysis via Dihydroxyacetone phosphate

## Proteins
Glycerol-3-phosphate acyltransferase 1, mitochondrial (GPAM, Q9HCL2); Glycerol-3-phosphate dehydrogenase [NAD(+)], cytoplasmic (GPD1, P21695); 1-acyl-sn-glycerol-3-phosphate acyltransferase alpha (AGPAT1, Q99943); Diacylglycerol O-acyltransferase 1 (DGAT1, O75907); Phosphatidate phosphatase LPIN1 (LPIN1, Q14693)

## Metabolites
Coenzyme A; DG(18:2(9Z,12Z)/22:6(4Z,7Z,10Z,13Z,16Z,19Z)/0:0); Dihydroxyacetone phosphate; Docosahexaenoyl-CoA; Glycerol 3-phosphate; Hydrogen Ion; LPA(18:2(9Z,12Z)/0:0); Linoleoyl-CoA; NAD; NADH; PA(18:2(9Z,12Z)/22:6(4Z,7Z,10Z,13Z,16Z,19Z)); Phosphate; TG(18:2(9Z,12Z)/22:6(4Z,7Z,10Z,13Z,16Z,19Z)/18:3(6Z,9Z,12Z)); Water; gamma-Linolenoyl-CoA

## References
PMID 18238778, PMID 21873652, PMID 16214399, PMID 8944226, PMID 24549054, PMID 7772607, PMID 14702039, PMID 17974005